AGORA 1.03 Kingella oralis ATCC 51147, a genome-scale metabolic model of Kingella oralis ATCC 51147: subsystems with one or two reactions

Aminobenzoate degradation
1. 4 hydroxybenzoate carboxy lyase phenol forming (4HBZCL)
   4-hydroxybenzoate + proton <-> carbon dioxide + Phenol  (cytosol)
   Genes: g.2656.peg.2527 or g.2656.peg.13

Fatty acid oxidation
1. Acetyl Coenzyme A Acp Transacylase (ACOATA), EC 2.3.1.-, 2.3.1.179, 2.3.1.180
   acyl carrier protein + Acetyl-CoA <-> Acetyl-ACP + Coenzyme A  (cytosol)
   Genes: g.2656.peg.1485 and (g.2656.peg.1238 or g.2656.peg.1682)
2. Malonyl Coenzyme A-Acp Transacylase (MCOATA), EC 2.3.1.-, 2.3.1.0, 2.3.1.39
   acyl carrier protein + Malonyl-CoA <-> Coenzyme A + Malonyl-[acyl-carrier protein]  (cytosol)
   Genes: g.2656.peg.446

Glutathione metabolism
1. Alanyl Aminopeptidase (Cys-Gly) (AMPTASECG), EC 3.4.11.1, 3.4.11.2, 3.4.11.23
   L-cysteinylglycine + Water -> L-cysteine + Glycine  (cytosol)
   Genes: g.2656.peg.1387 or g.2656.peg.1204 or g.2656.peg.2592
2. Glutathione Synthetase (GTHS), EC 6.3.2.3
   ATP + gamma-L-Glutamyl-L-cysteine + Glycine -> ADP + Reduced glutathione + proton + hydrogenphosphate  (cytosol)
   Genes: g.2656.peg.19

Butanoate metabolism
1. R R butanediol dehydrogenase (BTDD_RR), EC 1.1.1.4
   R R 2 3 Butanediol + Nicotinamide adenine dinucleotide <-> (R)-Acetoin + proton + Nicotinamide adenine dinucleotide - reduced  (cytosol)
   Genes: g.2656.peg.1374
2. (S,S)-Butane-2,3-diol:NAD+ oxidoreductase (SBTDOX)
   (S,S)-2,3-Butanediol + Nicotinamide adenine dinucleotide <-> (S)-Acetoin + proton + Nicotinamide adenine dinucleotide - reduced  (cytosol)
   Genes: g.2656.peg.1374 or g.2656.peg.1633

Benzoate degradation
1. 4-carboxymuconolactone decarboxylase (CMLDC), EC 4.1.1.44
   2-Carboxy-2,5-dihydro-5-oxofuran-2-acetate + proton -> 5-Oxo-4,5-dihydrofuran-2-acetate + carbon dioxide  (cytosol)
   Genes: g.2656.peg.3070

Nucleotide sugar metabolism
1. Glucose-1-Phosphate Thymidylyltransferase (G1PTT), EC 2.7.7.24
   dTTP + D-Glucose 1-phosphate + proton -> dTDP-glucose(2-) + Diphosphate  (cytosol)
   Genes: g.2656.peg.2417 or g.2656.peg.913
2. DTDPglucose 4, 6-Dehydratase (TDPGDH), EC 4.2.1.46
   dTDP-glucose(2-) -> dTDP-4-dehydro-6-deoxy-alpha-D-glucose(2-) + Water  (cytosol)
   Genes: g.2656.peg.303

Ascorbate and aldarate metabolism
1. galactarate dehydratase (GALCTD), EC 4.2.1.42
   D-Galactarate -> 5-Dehydro-4-deoxy-D-glucarate + Water  (cytosol)
   Genes: g.2656.peg.303

tRNA Charging
1. glutamyl-tRNA reductase (GLUTRR), EC 1.2.1.70
   L-Glutamyl-tRNA(Glu) + proton + Nicotinamide adenine dinucleotide phosphate - reduced -> L-Glutamate 1-semialdehyde + Nicotinamide adenine dinucleotide phosphate + tRNA (Glu)  (cytosol)
   Genes: g.2656.peg.1439
2. Glutamyl-tRNA synthetase (GLUTRS), EC 6.1.1, 6.1.1.17, 6.1.1.24
   ATP + L-glutamate(1-) + tRNA (Glu) -> AMP + L-Glutamyl-tRNA(Glu) + Diphosphate  (cytosol)
   Genes: g.2656.peg.2101

Miscellaneous
1. Carboxylic Acid Dissociation (H2CO3D)
   carbon dioxide + Water <-> proton + Bicarbonate  (cytosol)
   Genes: g.2656.peg.2208
2. Inorganic Triphosphatase (PPA2), EC 3.6.1.25
   Water + triphosphate(5-) -> proton + hydrogenphosphate + Diphosphate  (cytosol)

Biosynthesis of siderophore group nonribosomal peptides
1. isochorismatase (ICHORT), EC 3.3.2.1
   Water + Isochorismate -> 2,3-Dihydro-2,3-dihydroxybenzoate + pyruvate  (cytosol)
   Genes: g.2656.peg.964

Squalene and cholesterol synthesis
1. Mevalonate Kinase (ATP) Cytosol (MEVK1c)
   ATP + (R)-mevalonate -> (R)-5-phosphonatomevalonate(3-) + ADP + proton  (cytosol)
   Genes: g.2656.peg.217

Others
1. NADPH protein-disulfide oxidoreductase (PRODTHLOX)
   Nicotinamide adenine dinucleotide phosphate + Protein dithiol <-> proton + Nicotinamide adenine dinucleotide phosphate - reduced + Protein disulfide  (cytosol)
   Genes: g.2656.peg.1041
2. Peptide-methionine thioredoxin-disulfide S-oxidoreductase (TRDOXOX)
   Water + Peptide-L-methionine + Oxidized thioredoxin <-> Peptide-L-methionine (R)-S-oxide + Reduced thioredoxin  (cytosol)
   Genes: g.2656.peg.852

Vitamin A metabolism
1. Retinol Dehydrogenase (All-Trans) (RDH1), EC 1.1.1.1, 1.1.1.105
   Nicotinamide adenine dinucleotide + All-trans-Retinol <-> proton + Nicotinamide adenine dinucleotide - reduced + All-trans-Retinal  (cytosol)
   Genes: g.2656.peg.2737

Carbon fixation in photosynthetic organisms
1. Sedoheptulose 1,7-bisphosphate 1-phosphohydrolase (S17BPH)
   Water + Sedoheptulose 1,7-bisphosphate -> hydrogenphosphate + Sedoheptulose 7-phosphate  (cytosol)
   Genes: g.2656.peg.1865

Selenoamino acid metabolism
1. Se-Adenosylselenohomocysteine Hydrolase (SEAHCYSHYD), EC 3.3.1.1
   Water + Se-Adenosylselenohomocysteine -> Adenosine + Selenohomocysteine  (cytosol)
   Genes: g.2656.peg.964

ROS detoxification
1. Superoxide Dismutase (SPODM), EC 1.15.1.1
   2 proton + 2 superoxide -> Hydrogen peroxide + O2  (cytosol)
   Genes: g.2656.peg.1180
2. hydrogen peroxide reductase (thioredoxin) (THIORDXi), EC 1.11.1.15, 1.11.1.16
   Hydrogen peroxide + Reduced thioredoxin -> 2 Water + Oxidized thioredoxin  (cytosol)
   Genes: g.2656.peg.2476

Sulfur metabolism
1. Thioredoxin reductase (EC 1.8.1.9) (TRDRr)
   proton + Nicotinamide adenine dinucleotide phosphate - reduced + Oxidized thioredoxin <-> Nicotinamide adenine dinucleotide phosphate + Reduced thioredoxin  (cytosol)
   Genes: g.2656.peg.2699
2. Thiosulfate thiol sulfurtransferase (TSULST)
   2 Reduced glutathione + thiosulfate(2-) <-> Oxidized glutathione + Hydrogen sulfide + Sulfite  (cytosol)
   Genes: g.2656.peg.1737

Starch and sucrose metabolism
1. UDPglucose Pyrophosphohydrolase (UDPGP), EC 3.6.1.45, 3.6.1.8, 3.6.1.9
   Water + UDPglucose -> D-Glucose 1-phosphate + 2 proton + UMP  (cytosol)
   Genes: g.2656.peg.1099

Unassigned
1. D-Glyceraldehyde:NAD+ Oxidoreductase Ec:1.2.1.3 (r0392)
   D-Glyceraldehyde + Water + Nicotinamide adenine dinucleotide <-> D-glycerate + 2 proton + Nicotinamide adenine dinucleotide - reduced  (cytosol)
   Genes: g.2656.peg.2035
2. ATP:(R)-Glycerate 3-Phosphotransferase Ec:2.7.1.31 (r0339)
   ATP + D-glycerate -> 3-Phospho-D-glycerate + ADP + proton  (cytosol)
   Genes: g.2656.peg.2624

Bile acid synthesis
1. Alcohol Dehydrogenase Bile Acid Biosynthesis (r0739)
   Nicotinamide adenine dinucleotide + 5beta-cholestane-3alpha,7alpha,26-triol <-> proton + Nicotinamide adenine dinucleotide - reduced + 3alpha,7alpha-dihydroxy-5beta-cholestan-26-al  (cytosol)
   Genes: g.2656.peg.2737